Cardiolipin Biosynthesis CL(i-12:0/a-13:0/i-20:0/i-22:0)[rac] (SMP0357332)

Organism: Homo sapiens
Category: Metabolite Pathway / Metabolic

Reactions among these elements:
1. Dihydroxyacetone phosphate + NADH => Glycerol 3-phosphate + NAD; catalysed by Glycerol-3-phosphate dehydrogenase [NAD(+)], cytoplasmic (GPD1)
2. Isododecanoyl-CoA + Glycerol 3-phosphate => Coenzyme A + LysoPA(i-12:0/0:0); catalysed by Glycerol-3-phosphate acyltransferase (GPAM)
3. LysoPA(i-12:0/0:0) + Anteisotridecanoyl-CoA => PA(i-12:0/a-13:0) + Coenzyme A; catalysed by 1-Acyl-sn-glycerol-3-phosphate acyltransferase epsilon (AGPAT5)
4. Cytidine triphosphate + PA(i-12:0/a-13:0) => Pyrophosphate + CDP-DG(i-12:0/a-13:0); catalysed by Phosphatidate cytidylyltransferase 2 (CDS2)
5. CDP-DG(i-12:0/a-13:0) + Glycerol 3-phosphate => PGP(i-12:0/a-13:0) + Cytidine monophosphate; catalysed by CDP-diacylglycerol--glycerol-3-phosphate 3-phosphatidyltransferase, mitochondrial (PGS1)

Proteins:
Glycerol-3-phosphate dehydrogenase [NAD(+)], cytoplasmic (GPD1, P21695); 1-Acyl-sn-glycerol-3-phosphate acyltransferase epsilon (AGPAT5, Q9NUQ2); Phosphatidate cytidylyltransferase 2 (CDS2, O95674); CDP-diacylglycerol--glycerol-3-phosphate 3-phosphatidyltransferase, mitochondrial (PGS1, Q32NB8); Phosphatidylglycerophosphatase and protein-tyrosine phosphatase 1 (PTPMT1, Q8WUK0); Cardiolipin synthase (CRLS1, Q9UJA2); Glycerol-3-phosphate acyltransferase

Genes in the diagram:
GPAM

Metabolites:
Anteisotridecanoyl-CoA; CDP-DG(i-12:0/a-13:0); CDP-DG(i-20:0/i-22:0); Coenzyme A; Cytidine monophosphate; Cytidine triphosphate; Dihydroxyacetone phosphate; Glycerol 3-phosphate; Hydrogen Ion; Isododecanoyl-CoA; LysoPA(i-12:0/0:0); NAD; NADH; PA(i-12:0/a-13:0); PG(16:0/16:0); PGP(i-12:0/a-13:0); Phosphate; Pyrophosphate; Water

Description:
Cardiolipin (CL) is an important component of the inner mitochondrial membrane where it constitutes about 20% of the total lipid composition. It is essential for the optimal function of numerous enzymes that are involved in mitochondrial energy metabolism (Wikipedia). Cardiolipin biosynthesis occurs mainly in the mitochondria, but there also exists an alternative synthesis route for CDP-diacylglycerol that takes place in the endoplasmic reticulum. This second route may supplement this pathway. All membrane-localized enzymes are coloured dark green in the image. First, dihydroxyacetone phosphate (or glycerone phosphate) from glycolysis is used by the cytosolic enzyme glycerol-3-phosphate dehydrogenase [NAD(+)] to synthesize sn-glycerol 3-phosphate. Second, the mitochondrial outer membrane enzyme glycerol-3-phosphate acyltransferase esterifies an acyl-group to the sn-1 position of sn-glycerol 3-phosphate to form 1-acyl-sn-glycerol 3-phosphate (lysophosphatidic acid or LPA). Third, the enzyme 1-acyl-sn-glycerol-3-phosphate acyltransferase converts LPA into phosphatidic acid (PA or 1,2-diacyl-sn-glycerol 3-phosphate) by esterifying an acyl-group to the sn-2 position of the glycerol backbone. PA is then transferred to the inner mitochondrial membrane to continue cardiolipin synthesis. Fourth, magnesium-dependent phosphatidate cytidylyltransferase catalyzes the conversion of PA into CDP-diacylglycerol. Fifth, CDP-diacylglycerol--glycerol-3-phosphate 3-phosphatidyltransferase synthesizes phosphatidylglycerophosphate (PGP). Sixth, phosphatidylglycerophosphatase and protein-tyrosine phosphatase dephosphorylates PGP to form phosphatidylglycerol (PG). Last, cardiolipin synthase catalyzes the synthesis of cardiolipin by transferring a phosphatidyl group from a second CDP-diacylglycerol to PG. It requires a divalent metal cation cofactor.

References:
PMID 16678169, PMID 21173190, PMID 22409430, PMID 16460752, PMID 24549054, PMID 7772607, PMID 14702039, PMID 17974005